One subsystem of AGORA2 Streptococcus pneumoniae PCS125219, a genome-scale metabolic model of Streptococcus pneumoniae PCS125219, version 2.01: 30 reactions and 30 genes.

reaction | equation | compartment | EC | gene rule | PMID
6-phospho-beta-glucosidase | Water + Salicin 6-phosphate -> 2-(Hydroxymethyl)phenol + D-Glucose 6-phosphate | cytosol | 3.2.1.86 | PCS125219_RS05855 or PCS125219_RS11585 or PCS125219_RS04250 | -
alpha-D-Glucose 6-phosphate ketol-isomerase | D-Glucose 6-phosphate <-> beta-D-glucose 6-phosphate | cytosol | 5.3.1.9 | PCS125219_RS11085 | -
beta-D-Glucose 6-phosphate ketol-isomerase | beta-D-glucose 6-phosphate <-> D-Fructose 6-phosphate | cytosol | 5.3.1.9 | PCS125219_RS11085 | -
Phosphofructokinase | ATP + D-Fructose 6-phosphate -> ADP + D-Fructose 1,6-bisphosphate + proton | cytosol | 2.7.1.11 | 1159084.3.668_22.peg | -
Fructose-Bisphosphate Aldolase | D-Fructose 1,6-bisphosphate <-> Dihydroxyacetone phosphate + Glyceraldehyde 3-phosphate | cytosol | 4.1.2.13 | 1159084.3.1770_5.peg | -
Triose-Phosphate Isomerase | Dihydroxyacetone phosphate <-> Glyceraldehyde 3-phosphate | cytosol | 5.3.1.1 | 1159084.3.1143_45.peg | -
glyceraldehyde-3-phosphate dehydrogenase (NADP+) irreversible | Glyceraldehyde 3-phosphate + Water + Nicotinamide adenine dinucleotide phosphate -> 3-Phospho-D-glycerate + 2 proton + Nicotinamide adenine dinucleotide phosphate - reduced | cytosol | - | PCS125219_RS09455 | -
Phosphoglycerate Kinase | 3-Phospho-D-glycerate + ATP <-> 3-Phospho-D-glyceroyl phosphate + ADP | cytosol | 2.7.2.3 | 1159084.3.498_30.peg | -
Glyceraldehyde-3-Phosphate Dehydrogenase | Glyceraldehyde 3-phosphate + Nicotinamide adenine dinucleotide + hydrogenphosphate <-> 3-Phospho-D-glyceroyl phosphate + proton + Nicotinamide adenine dinucleotide - reduced | cytosol | 1.2.1.12, 1.2.1.59 | 1159084.3.2171_11.peg | -
D-Glyceraldehyde-3-phosphate:NADP+ oxidoreductase(phosphorylating) | Glyceraldehyde 3-phosphate + Nicotinamide adenine dinucleotide phosphate + hydrogenphosphate <-> 3-Phospho-D-glyceroyl phosphate + proton + Nicotinamide adenine dinucleotide phosphate - reduced | cytosol | 1.2.1.13, 1.2.1.59 | 1159084.3.1938_12.peg | -
Phosphoglycerate Mutase | D-Glycerate 2-phosphate <-> 3-Phospho-D-glycerate | cytosol | 5.4.2.1, 5.4.2.11, 5.4.2.12 | 1159084.3.421_33.peg | -
Glucose-6-Phosphate Isomerase | D-Glucose 6-phosphate <-> D-Fructose 6-phosphate | cytosol | 5.3.1.9 | 1159084.3.2157_27.peg | -
Phosphoglucomutase | D-Glucose 1-phosphate <-> D-Glucose 6-phosphate | cytosol | 5.4.2.2, 5.4.2.5, 5.4.2.8 | PCS125219_RS09910 | -
Salicin 6 phosphate glucohydrolase | Water + Salicin 6-phosphate -> 2-(Hydroxymethyl)phenol + beta-D-glucose 6-phosphate | cytosol | 3.2.1.86 | PCS125219_RS11585 or PCS125219_RS04250 or PCS125219_RS05855 | -
Arbutin 6-phosphate glucohydrolase | Arbutin 6-phosphate + Water -> D-Glucose 6-phosphate + Hydroquinone | cytosol | 3.2.1.86 | PCS125219_RS05855 or PCS125219_RS11585 or PCS125219_RS04250 | -
Arbutin 6-phosphate glucohydrolase | Arbutin 6-phosphate + Water -> beta-D-glucose 6-phosphate + Hydroquinone | cytosol | 3.2.1.86 | PCS125219_RS11585 or PCS125219_RS04250 or PCS125219_RS05855 | -
Acetyl Coenzyme A Synthetase | Acetate + ATP + Coenzyme A -> Acetyl-CoA + AMP + Diphosphate | cytosol | 6.2.1.1 | - | -
pyruvate dehydrogenase (dihydrolipoamide) reversible | S-Acetyldihydrolipoamide + Coenzyme A <-> Acetyl-CoA + dihydrolipoamide | cytosol | 2.3.1.12 | PCS125219_RS10905 | -
pyruvate dehydrogenase (dihydrolipoamide dehydrogenase) | dihydrolipoamide + Nicotinamide adenine dinucleotide -> proton + lipoamide + Nicotinamide adenine dinucleotide - reduced | cytosol | 1.8.1.4 | PCS125219_RS11740 or PCS125219_RS13300 | -
alcohol dehydrogenase (ethanol) | Ethanol + Nicotinamide adenine dinucleotide <-> Acetaldehyde + proton + Nicotinamide adenine dinucleotide - reduced | cytosol | 1.1.1.1, 1.1.1.71 | PCS125219_RS13005 or PCS125219_RS04185 or PCS125219_RS07360 | -
6-phospho-beta-glucosidase | 6-Phospho-beta-D-glucosyl-(1,4)-D-glucose + Water -> D-Glucose 6-phosphate + D-glucose | cytosol | 3.2.1.86 | PCS125219_RS11585 or PCS125219_RS04250 or PCS125219_RS05855 | -
aldose 1-epimerase (glucose), reversible | beta D-glucose <-> D-glucose | cytosol | 5.1.3.3 | PCS125219_RS05525 | -
Hexokinase (D-Glucose:ATP) | ATP + D-glucose -> ADP + D-Glucose 6-phosphate + proton | cytosol | 2.7.1.1, 2.7.1.2 | PCS125219_RS06125 | -
Enolase | D-Glycerate 2-phosphate <-> Water + Phosphoenolpyruvate | cytosol | 4.2.1.11 | 1159084.3.1946_3.peg | -
Pyruvate Kinase | ADP + proton + Phosphoenolpyruvate -> ATP + Pyruvate | cytosol | 2.7.1.40 | 1159084.3.669_36.peg | -
L-Lactate Dehydrogenase | L-lactate + Nicotinamide adenine dinucleotide <-> proton + Nicotinamide adenine dinucleotide - reduced + Pyruvate | cytosol | 1.1.1.27 | PCS125219_RS13855 | -
fructose-1-phosphate kinase | ATP + D-Fructose 1-phosphate -> ADP + D-Fructose 1,6-bisphosphate + proton | cytosol | 2.7.1.56 | PCS125219_RS10260 and PCS125219_RS13730 | -
glucose-1-phosphate adenylyltransferase | ATP + D-Glucose 1-phosphate + proton -> ADP alpha-D-glucoside(2-) + Diphosphate | cytosol | 2.7.7.27 | PCS125219_RS09470 and PCS125219_RS09465 | -
ATPD-glucose 6-phosphotransferase | ATP + beta D-glucose -> ADP + beta-D-glucose 6-phosphate + proton | cytosol | 2.7.1.1 | PCS125219_RS06125 | -
Phosphofructokinase | ATP + D-Tagatose 6-phosphate -> ADP + proton + D-Tagatose 1,6-biphosphate | cytosol | 2.7.1.11 | (PCS125219_RS10260 and PCS125219_RS13730) or PCS125219_RS10370 | -

Genes: PCS125219_RS05855, PCS125219_RS11585, PCS125219_RS04250, PCS125219_RS13005, PCS125219_RS04185, PCS125219_RS07360, PCS125219_RS09455, 1159084.3.1946_3.peg, 1159084.3.1770_5.peg, PCS125219_RS10260, PCS125219_RS13730, PCS125219_RS11085, PCS125219_RS05525, 1159084.3.2171_11.peg, 1159084.3.1938_12.peg, PCS125219_RS09470, PCS125219_RS09465, PCS125219_RS06125, PCS125219_RS13855, PCS125219_RS10905, PCS125219_RS11740, PCS125219_RS13300, 1159084.3.668_22.peg, PCS125219_RS10370, 1159084.3.2157_27.peg, 1159084.3.498_30.peg, 1159084.3.421_33.peg, PCS125219_RS09910, 1159084.3.669_36.peg, 1159084.3.1143_45.peg

Subsystem: Glycolysis/gluconeogenesis